Methane metabolism in an organism or community that the file does not name
Subsystem of bin8.mdl (vicru93/Community-scale-metabolic-modelling-in-AD), a genome-scale metabolic model of an organism or community that the file does not name. It holds 4 reactions and 8 genes.
The model file names no subsystems; reactions are grouped by the subsystem or pathway that their identifiers have in BiGG, VMH, KEGG or MetaCyc, so a group may be only a fragment of its pathway.

reaction | equation | compartment | EC | gene rule | PMID
S-(hydroxymethyl)glutathione synthase | GSH + Formaldehyde <=> S-(Hydroxymethyl)glutathione | cytosol | 4.4.1.22 | - | -
ATP:D-fructose-6-phosphate 1-phosphotransferase | ATP + D-fructose-6-phosphate => ADP + H+ + D-fructose-1,6-bisphosphate | cytosol | 2.7.1.11 | bin8_SPAdes_re-assembly_contigs.fa_assembly.RAST.CDS.846 and bin8_SPAdes_re-assembly_contigs.fa_assembly.RAST.CDS.1564 and bin8_SPAdes_re-assembly_contigs.fa_assembly.RAST.CDS.846_mRNA and bin8_SPAdes_re-assembly_contigs.fa_assembly.RAST.CDS.1564_mRNA | -
D-Fructose-1,6-bisphosphate 1-phosphohydrolase | H2O + D-fructose-1,6-bisphosphate => Phosphate + D-fructose-6-phosphate | cytosol | 3.1.3.11 | bin8_SPAdes_re-assembly_contigs.fa_assembly.RAST.CDS.149_mRNA and bin8_SPAdes_re-assembly_contigs.fa_assembly.RAST.CDS.149 | -
D-fructose-1,6-bisphosphate D-glyceraldehyde-3-phosphate-lyase (glycerone-phosphate-forming) | D-fructose-1,6-bisphosphate <=> Glycerone-phosphate + Glyceraldehyde3-phosphate | cytosol | 4.1.2.13 | bin8_SPAdes_re-assembly_contigs.fa_assembly.RAST.CDS.1639 and bin8_SPAdes_re-assembly_contigs.fa_assembly.RAST.CDS.1639_mRNA | -